Terpenoid backbone biosynthesis in Streptococcus agalactiae GB00919
Subsystem of AGORA2 Streptococcus agalactiae GB00919, a genome-scale metabolic model of Streptococcus agalactiae GB00919, version 2.01. It holds 8 reactions and 6 genes.

reaction | equation | compartment | EC | gene rule | PMID
geranylgeranyltranstransferase | 2-trans,6-trans,10-trans-geranylgeranyl diphosphate(3-) + Isopentenyl diphosphate => all-trans-Pentaprenyl diphosphate + Diphosphate | cytosol | 2.5.1.81 | SAG0358_RS0109775 | -
trans-pentaprenyltranstransferase | Isopentenyl diphosphate + all-trans-Pentaprenyl diphosphate => all-trans-Hexaprenyl diphosphate + Diphosphate | cytosol | 2.5.1.90 | SAG0358_RS0109775 | -
trans-hexaprenyltranstransferase | all-trans-Hexaprenyl diphosphate + Isopentenyl diphosphate => all-trans-Heptaprenyl diphosphate + Diphosphate | cytosol | 2.5.1.30 | SAG0358_RS0109775 and unknown gene | -
all-trans-Heptaprenyltransferase | all-trans-Heptaprenyl diphosphate + Isopentenyl diphosphate => all-trans-Octaprenyl diphosphate + Diphosphate | cytosol | 2.5.1.90 | - | -
dimethylallyl-diphosphate:leachianone-G 2-dimethylallyltransferase | Dimethylallyl diphosphate + Leachianone G <=> Diphosphate + Sophoraflavanone G | cytosol | - | SAG0358_RS0102430 | -
2-C-methyl-D-erythritol 4-phosphate cytidylyltransferase | 2-C-methyl-D-erythritol 4-phosphate + CTP + H+ => 4-(cytidine 5-diphospho)-2-C-methyl-D-erythritol + Diphosphate | cytosol | 2.7.7.60 | SAG0358_RS0108345 or WP_001865311.1 | -
4-(cytidine 5-diphospho)-2-C-methyl-D-erythritol kinase | 4-(cytidine 5-diphospho)-2-C-methyl-D-erythritol + ATP => 2-phospho-4-(cytidine 5-diphospho)-2-C-methyl-D-erythritol + ADP + H+ | cytosol | 2.7.1.148 | SAG0358_RS0102955 | -
S-prenyl-L-cysteine:oxygen oxidoreductase | H2O + O2 + Prenyl-L-cysteine => L-cysteine + Hydrogen peroxide + Prenal | cytosol | - | WP_000438899.1 | -